# Quorum sensing - Wolbachia endosymbiont of Ostrinia furnacalis
KEGG pathway wex02024
Organism: Wolbachia endosymbiont of Ostrinia furnacalis (Prokaryotes > Bacteria > Alphaproteobacteria > Wolbachia)
Genes are placed on KEGG's reference pathway by orthology. The organism may not use every step.
Class: Cellular Processes > Cellular community - prokaryotes

Quorum sensing (QS) is a regulatory system that allows bacteria to share information about cell density and adjust gene expression accordingly. All QS bacteria produce and release chemical signal molecules called autoinducers (AIs) that increase in concentration as a function of cell density. The most commonly studied AIs belong to one of the following three categories: acylated homoserine lactones, also referred to as AI-1, used by Gram-negative bacteria; peptide signals, used by Gram-positive bacteria; and AI-2, used by both Gram-negative and Gram-positive bacteria. QS can be divided into at least 4 steps: production of AIs by the bacterial cell; release of AIs, either actively or passively, into the surrounding environment; recognition of AIs by specific receptors; and leading to changes in gene regulation once they exceed a threshold concentration. The processes controlled by QS include virulence, competence, conjugation, antibiotic production, motility, sporulation, and biofilm formation.

## Genes
M1L25_000717: GTP cyclohydrolase II [K01497; EC 3.5.4.25]
ribD (M1L25_000015): bifunctional diaminohydroxyphosphoribosylaminopyrimidine deaminase/5-amino-6-(5-phosphoribosylamino)uracil reductase RibD [K11752; EC 3.5.4.26, 1.1.1.193]
yidC (M1L25_000458): membrane protein insertase YidC [K03217]
secE (M1L25_001011): preprotein translocase subunit SecE [K03073]
secG (M1L25_000736): preprotein translocase subunit SecG [K03075]
secY (M1L25_000357): preprotein translocase subunit SecY [K03076]
yajC (M1L25_000730): preprotein translocase subunit YajC [K03210]
secA (M1L25_000516): preprotein translocase subunit SecA [K03070; EC 7.4.2.8]
ftsY (M1L25_000707): signal recognition particle-docking protein FtsY [K03110]
secB (M1L25_000265): protein-export chaperone SecB [K03071]
ffh (M1L25_000130): signal recognition particle protein [K03106; EC 3.6.5.4]
